Lysine biosynthesis in an organism or community that the file does not name
Subsystem of . (ModelSEED/MicrobiomeNotebooks), a genome-scale metabolic model of an organism or community that the file does not name. It holds 13 reactions and 10 genes.
The model file names no subsystems; reactions are grouped by the subsystem or pathway that their identifiers have in BiGG, VMH, KEGG or MetaCyc, so a group may be only a fragment of its pathway.

1. LL-2,6-Diaminoheptanedioate 2-epimerase (rxn01974_c0), EC 5.1.1.7
   LL-2,6-Diaminopimelate <=> meso-2,6-Diaminopimelate  (cytosol)
   Genes: LIDFCI_09485

2. UDP-N-acetylmuramoyl-L-alanyl-D-glutamate:(L)-meso-2,6-diaminoheptanedioate gamma-ligase (ADP-forming) (rxn02011_c0), EC 6.3.2.13
   ATP + meso-2,6-Diaminopimelate + UDP-N-acetylmuramoyl-L-alanyl-D-glutamate => ADP + Phosphate + H+ + UDP-N-acetylmuramoyl-L-alanyl-D-gamma-glutamyl-meso-2-6-diaminopimelate  (cytosol)
   Genes: LIDFCI_16860

3. UDP-N-acetylmuramoyl-L-alanyl-D-glutamyl-meso-2,6-diaminoheptanedioate:D-alanyl-D-alanine ligase(ADP-forming) (rxn03164_c0), EC 6.3.2.10, 6.3.2.15
   ATP + Ala-Ala + UDP-N-acetylmuramoyl-L-alanyl-D-gamma-glutamyl-meso-2-6-diaminopimelate => ADP + Phosphate + H+ + UDP-N-acetylmuramoyl-L-alanyl-D-glutamyl-6-carboxy-L-lysyl-D-alanyl- D-alanine  (cytosol)
   Genes: LIDFCI_13530 or LIDFCI_15780

4. meso-2,6-diaminoheptanedioate:NADP+ oxidoreductase (deaminating) (rxn01991_c0), EC 1.4.1.16
   H2O + NADP + meso-2,6-Diaminopimelate <=> NADPH + NH3 + H+ + L-2-Amino-6-oxopimelate  (cytosol)
   Genes: LIDFCI_23950

5. rxn03012 (rxn03012_c0), EC 3.5.99.-
   L-2-Amino-6-oxopimelate => H2O + H+ + tetrahydrodipicolinate  (cytosol)

6. 2,3,4,5-Tetrahydrodipicolinate:NADP+ oxidoreductase (rxn02929_c0), EC 1.3.1.26
   NADP + tetrahydrodipicolinate <=> NADPH + H+ + Dihydrodipicolinate  (cytosol)
   Genes: LIDFCI_17600

7. 2,3,4,5-tetrahydrodipicolinate:NADP+ 4-oxidoreductase (rxn39452_c0)
   H2O + NADP + tetrahydrodipicolinate <=> NADPH + H+ + (2S,4S)-4-Hydroxy-2,3,4,5-tetrahydrodipicolinate  (cytosol)
   Genes: LIDFCI_17600

8. 2,3,4,5-tetrahydrodipicolinate:NAD+ 4-oxidoreductase (rxn39451_c0), EC 1.17.1.8
   H2O + NAD + tetrahydrodipicolinate <=> NADH + H+ + (2S,4S)-4-Hydroxy-2,3,4,5-tetrahydrodipicolinate  (cytosol)
   Genes: LIDFCI_17600

9. meso-2,6-diaminoheptanedioate carboxy-lyase (L-lysine-forming) (rxn00313_c0), EC 4.1.1.20
   H+ + meso-2,6-Diaminopimelate => CO2 + L-Lysine  (cytosol)
   Genes: LIDFCI_10445

10. N6-(L-1,3-Dicarboxypropyl)-L-lysine:NAD+ oxidoreductase (L-lysine-forming) (rxn00510_c0), EC 1.5.1.7
   NADH + 2-Oxoglutarate + L-Lysine + H+ => H2O + NAD + Saccharopine  (cytosol)

11. LL-2,6-diaminoheptanedioate:2-oxoglutarate aminotransferase (rxn07441_c0), EC 2.6.1.83
   2-Oxoglutarate + LL-2,6-Diaminopimelate => H2O + L-Glutamate + H+ + tetrahydrodipicolinate  (cytosol)
   Genes: LIDFCI_09490

12. L-aspartate-4-semialdehyde hydro-lyase [adding pyruvate and cyclizing; (2S,4S)-4-hydroxy-2,3,4,5-tetrahydrodipicolinate-forming] (rxn40037_c0), EC 4.3.3.7
   Pyruvate + L-Aspartate4-semialdehyde => H2O + H+ + (2S,4S)-4-Hydroxy-2,3,4,5-tetrahydrodipicolinate  (cytosol)
   Genes: LIDFCI_07605 or LIDFCI_19955

13. L-2-Aminoadipate:2-oxoglutarate aminotransferase (rxn01423_c0), EC 2.6.1.39
   L-2-Aminoadipate + 2-Oxoglutarate => 2-Oxoadipate + L-Glutamate  (cytosol)